1144317.0 (lanl/friendlyNets): Arginine and proline metabolism
Organism: Acidovorax sp. CF316
31 reactions and 51 genes.
The model file names no subsystems; reactions are grouped by the subsystem or pathway that their identifiers have in BiGG, VMH, KEGG or MetaCyc, so a group may be only a fragment of its pathway.

1. Creatinine iminohydrolase (rxn02090_c0), EC 3.5.4.1, 3.5.4.21
   Creatinine + H2O + H+ <-> N-Methylhydantoin + NH3  (cytosol)
   Genes: EJE49955.1 or EJE50235.1

2. N-Methylimidazolidine-2,4-dione amidohydrolase (ATP-hydrolysing) (rxn02281_c0), EC 3.5.2.14
   2 H2O + ATP + N-Methylhydantoin -> N-Carbamoylsarcosine + ADP + Phosphate + 2 H+  (cytosol)
   Genes: EJE54192.1 or EJE54193.1

3. 1-Pyrroline-4-hydroxy-2-carboxylate aminohydrolase (decyclizing) (rxn01635_c0), EC 3.5.4.22
   2,5-Dioxopentanoate + NH3 -> 1-Pyrroline-4-hydroxy-2-carboxylate + H2O + H+  (cytosol)
   Genes: EJE48758.1

4. D-Proline:oxygen oxidoreductase (deaminating) (rxn02071_c0), EC 1.4.3.3
   D-Proline + O2 -> 1-Pyrroline-2-carboxylate + H2O2 + H+  (cytosol)
   Genes: EJE48755.1

5. N2-Acetyl-L-ornithine:2-oxoglutarate aminotransferase (rxn01637_c0), EC 2.6.1.11
   2-Oxoglutarate + N-Acetylornithine <-> 2-Acetamido-5-oxopentanoate + L-Glutamate  (cytosol)
   Genes: EJE54622.1

6. ATP:L-glutamate 5-phosphotransferase (rxn00179_c0), EC 2.7.2.11
   ATP + L-Glutamate -> L-Glutamyl 5-phosphate + ADP  (cytosol)
   Genes: EJE52658.1

7. L-glutamate-5-semialdehyde:NADP+ 5-oxidoreductase (phosphorylating) (rxn02373_c0), EC 1.2.1.41
   NADPH + H+ + L-Glutamyl 5-phosphate -> L-Glutamate5-semialdehyde + NADP + Phosphate  (cytosol)
   Genes: EJE53852.1

8. L-Glutamate 5-semialdehyde:NAD+ oxidoreductase (rxn00183_c0), EC 1.2.1.88, 1.5.1.12
   H2O + NAD + L-Glutamate5-semialdehyde -> NADH + L-Glutamate + 2 H+  (cytosol)
   Genes: EJE51797.1

9. Acetyl-CoA:L-glutamate N-acetyltransferase (rxn00192_c0), EC 2.3.1.1
   Acetyl-CoA + L-Glutamate -> N-Acetyl-L-glutamate + CoA + H+  (cytosol)
   Genes: EJE50403.1 or EJE54021.1 or EJE51370.1 or EJE54552.1 or EJE51019.1 or EJE51625.1 or EJE51892.1 or EJE50588.1 or EJE52602.1 or EJE49468.1 or EJE50901.1 or EJE52645.1 or EJE52329.1 or EJE54832.1

10. N2-Acetyl-L-ornithine:L-glutamate N-acetyltransferase (rxn01636_c0), EC 2.3.1.35
   N-Acetylornithine + L-Glutamate <-> Ornithine + N-Acetyl-L-glutamate  (cytosol)
   Genes: EJE52645.1

11. L-ornithine carboxy-lyase (putrescine-forming) (rxn00470_c0), EC 4.1.1.17
   Ornithine + H+ -> Putrescine + CO2  (cytosol)
   Genes: EJE49152.1

12. L-ornithine ammonia-lyase (cyclizing; L-proline-forming) (rxn00471_c0), EC 4.3.1.12
   Ornithine -> NH3 + L-Proline  (cytosol)
   Genes: EJE52312.1 or EJE48976.1 or EJE52511.1 or EJE54954.1

13. Proline dehydrogenase (rxn09188_c0), EC 1.5.99.8
   FAD + L-Proline <-> 1-Pyrroline-5-carboxylate + FADH2  (cytosol)
   Genes: EJE51797.1 or EJE54988.1

14. L-Proline:NADP+ 5-oxidoreductase (rxn00931_c0), EC 1.5.1.2
   NADP + L-Proline <-> NADPH + 2 H+ + 1-Pyrroline-5-carboxylate  (cytosol)
   Genes: EJE48586.1

15. L-Proline:NAD+ 5-oxidoreductase (rxn00929_c0), EC 1.5.1.2
   NAD + L-Proline <-> NADH + 2 H+ + 1-Pyrroline-5-carboxylate  (cytosol)
   Genes: EJE48586.1

16. L-Proline,2-oxoglutarate:oxygen oxidoreductase (4-hydroxylating) (rxn00932_c0), EC 1.14.11.2, 1.14.11.57
   O2 + 2-Oxoglutarate + L-Proline -> CO2 + Succinate + trans-4-Hydroxy-L-proline  (cytosol)
   Genes: EJE54870.1

17. trans-4-Hydroxy-L-proline 2-epimerase (rxn02360_c0), EC 5.1.1.8
   trans-4-Hydroxy-L-proline <-> cis-4-Hydroxy-D-proline  (cytosol)
   Genes: EJE48756.1

18. cis-4-Hydroxy-D-proline:oxygen oxidoreductase (deaminating) (rxn02946_c0), EC 1.4.3.3
   O2 + cis-4-Hydroxy-D-proline -> H2O2 + H+ + 1-Pyrroline-4-hydroxy-2-carboxylate  (cytosol)
   Genes: EJE48755.1

19. N2-Acetyl-L-ornithine amidohydrolase (rxn00469_c0), EC 3.5.1.14, 3.5.1.16
   H2O + N-Acetylornithine <-> Acetate + Ornithine  (cytosol)
   Genes: EJE50764.1 or EJE49568.1 or EJE48578.1 or EJE50830.1

20. N-acetyl-L-citrulline amidohydrolase (rxn15972_c0), EC 3.5.1.16
   N-Acetyl-L-citrulline + H2O <-> Acetate + Citrulline  (cytosol)
   Genes: EJE50764.1 or EJE49568.1 or EJE48578.1 or EJE50830.1

21. Carbamoyl-phosphate:L-ornithine carbamoyltransferase (rxn01019_c0), EC 2.1.3.3
   Ornithine + Carbamoylphosphate -> Phosphate + H+ + Citrulline  (cytosol)
   Genes: EJE54623.1

22. ATP:N-acetyl-L-glutamate 5-phosphotransferase (rxn01917_c0), EC 2.7.2.8
   ATP + N-Acetyl-L-glutamate <-> n-acetylglutamyl-phosphate + ADP  (cytosol)
   Genes: EJE49007.1

23. N-acetyl-L-glutamate-5-semialdehyde:NADP+ 5-oxidoreductase (phosphrylating) (rxn02465_c0), EC 1.2.1.38
   NADPH + H+ + n-acetylglutamyl-phosphate -> NADP + Phosphate + 2-Acetamido-5-oxopentanoate  (cytosol)
   Genes: EJE49054.1 or EJE52433.1

24. L-glutamate 5-semialdehyde dehydratase (spontaneous) (rxn02374_c0)
   L-Glutamate5-semialdehyde -> H2O + H+ + 1-Pyrroline-5-carboxylate  (cytosol)

25. 4-Guanidinobutanamide amidohydrolase (rxn02275_c0), EC 3.5.1.4
   4-Guanidinobutanamide + H2O -> 4-Guanidinobutanoate + NH3  (cytosol)
   Genes: EJE49163.1

26. L-arginine carboxy-lyase (agmatine-forming) (rxn00405_c0), EC 4.1.1.19
   L-Arginine + H+ -> Agmatine + CO2  (cytosol)
   Genes: EJE49152.1

27. Agmatine iminohydrolase (rxn01029_c0), EC 3.5.3.12
   H2O + Agmatine -> N-Carbamoylputrescine + NH3  (cytosol)
   Genes: EJE50648.1

28. L-Arginine amidinohydrolase (rxn00394_c0), EC 3.5.3.1
   H2O + L-Arginine -> Ornithine + Urea  (cytosol)
   Genes: EJE50664.1

29. 4-Aminobutyraldehyde:NAD+ oxidoreductase (rxn01459_c0), EC 1.2.1.3
   4-Aminobutanal + H2O + NADP -> NADPH + 2 H+ + GABA  (cytosol)
   Genes: EJE54930.1 or EJE52863.1 or EJE50619.1 or EJE49977.1 or EJE54548.1 or EJE49851.1

30. 4-aminobutanal:NAD+ 1-oxidoreductase (rxn01851_c0), EC 1.2.1.-, 1.2.1.19, 1.2.1.3
   H2O + NAD + 4-Aminobutanal -> NADH + 2 H+ + GABA  (cytosol)
   Genes: EJE54930.1 or EJE52863.1 or EJE50619.1 or EJE49977.1 or EJE54548.1 or EJE49851.1

31. Urea-1-carboxylate amidohydrolase (rxn00002_c0), EC 3.5.1.54
   Allophanate + H2O + 3 H+ -> 2 CO2 + 2 NH3  (cytosol)
   Genes: EJE54097.1

Genes: EJE48756.1, EJE52658.1, EJE50403.1, EJE54021.1, EJE51370.1, EJE54552.1, EJE51019.1, EJE51625.1, EJE51892.1, EJE50588.1, EJE52602.1, EJE49468.1, EJE50901.1, EJE52645.1, EJE52329.1, EJE54832.1, EJE49955.1, EJE50235.1, EJE49152.1, EJE48758.1, EJE54192.1, EJE54193.1, EJE52312.1, EJE48976.1, EJE52511.1, EJE54954.1, EJE51797.1, EJE54988.1, EJE48755.1, EJE54622.1, EJE49163.1, EJE49007.1, EJE50664.1, EJE48586.1, EJE50764.1, EJE49568.1, EJE48578.1, EJE50830.1, EJE54930.1, EJE52863.1, EJE50619.1, EJE49977.1, EJE54548.1, EJE49851.1, EJE54870.1, EJE53852.1, EJE49054.1, EJE52433.1, EJE54097.1, EJE50648.1, EJE54623.1